Bile acid metabolism in Escherichia coli C844 97
Subsystem of AGORA2 Escherichia coli C844 97, a genome-scale metabolic model of Escherichia coli C844 97, version 2.01. It holds 6 reactions and 2 genes.

1. 7-alpha-hydroxysteroid dehydrogenase
   Cholate + NAD+ <=> 3alpha,12alpha-Dihydroxy-7-oxo-5beta-cholanate + H+ + NADH  (cytosol)

2. 7-alpha hydroxysteroid dehydrogenase, NAD+ dependent, cholate specific, periplasmatic
   Cholate [periplasm] + NAD+ [cytosol] <=> 3alpha,12alpha-Dihydroxy-7-oxo-5beta-cholanate [periplasm] + H+ [cytosol] + NADH [cytosol]

3. 7-alpha hydroxysteroid dehydrogenase, NAD+ dependent, chenodeoxycholate specific, periplasmatic
   chenodeoxycholate [periplasm] + NAD+ [cytosol] <=> 7-Dehydrochenodeoxycholate [periplasm] + H+ [cytosol] + NADH [cytosol]

4. Glycodeoxycholate hydrolysis by bile salt hydrolase (EC 3.5.1.24), periplasmatic
   Glycodeoxycholic Acid + H2O => deoxycholic acid + Glycine + H+  (periplasm)

5. rxn03289
   3alpha,7alpha,12alpha,24-Tetrahydroxy-5beta-cholestanoyl-CoA + NAD+ <=> 3alpha,7alpha,12alpha-trihydroxy-24-oxo-5beta-cholestan-26-oyl-CoA(4-) + H+ + NADH  (cytosol)
   Genes: ECC84497_RS00475 or ECC84497_RS12450

6. Taurodeoxycholate hydrolysis by bile salt hydrolase (EC 3.5.1.24), periplasmatic
   H2O + Taurodeoxycholic acid => deoxycholic acid + Taurine  (periplasm)

Genes: ECC84497_RS00475, ECC84497_RS12450